One subsystem of 40091.23 (emmamglass/PATHGENN), a genome-scale metabolic model of Helcococcus kunzii: 67 reactions and 76 genes.
The model file names no subsystems; reactions are grouped by the subsystem or pathway that their identifiers have in BiGG, VMH, KEGG or MetaCyc, so a group may be only a fragment of its pathway.
The model names genes by KEGG entries, such as len:LEP3755_10520. These are probably homologs, not this organism's own genes.

1. Adenylate Cyclase, Nucleus, EC 4.6.1.1
   ATP -> PPi + cAMP + H+  (cytosol)
   Genes: len:LEP3755_10520 or cag:Cagg_1908 or aba:Acid345_2395 or rhl:LPU83_pLPU83d0820 or dsf:UWK_00157 or lfs:HFV01_24045 or rdi:CMV14_08850

2. Adenosine 3',5'-Phosphate 5'-Nucleotidohydrolase, Nucleus, EC 3.1.4.17, 3.1.4.53
   H2O + cAMP -> AMP + H+  (cytosol)
   Genes: ccoh:SAMEA4530647_0482

3. Guanylate Cyclase, Nucleus, EC 4.6.1.1, 4.6.1.2
   GTP -> cGMP + PPi + H+  (cytosol)
   Genes: len:LEP3755_10520 or cag:Cagg_1908 or aba:Acid345_2395 or rhl:LPU83_pLPU83d0820 or dsf:UWK_00157 or lfs:HFV01_24045 or rdi:CMV14_08850

4. Adp-Ribose Pyrophosphatase, EC 3.6.1.-, 3.6.1.13, 3.6.1.21
   ADPribose + H2O -> AMP + 2 H+ + ribose-5-phosphate  (cytosol)
   Genes: apr:Apre_1026

5. 3.6.4.9-RXN, EC 3.6.1.15, 3.6.1.3, 3.6.1.5
   H2O + ATP -> Phosphate + ADP + H+  (cytosol)
   Genes: saf:SULAZ_1426 or apr:Apre_0987 or bfx:BC359_08535 or cad:Curi_c01370 or ctet:BN906_00922 or nue:C5F50_04100 or cbv:U729_1694 or cfm:BJL90_02685 or aaxa:NCTC10138_00241 or mur:EQY75_08340

6. Hypoxanthine Phosphoribosyltransferase, EC 2.4.2.8
   HYXN + PRPP -> IMP + PPi + H+  (cytosol)
   Genes: ttm:Tthe_0360 or aoe:Clos_2015

7. 5'-AMP nucleotidase, EC 3.1.3.5, 3.1.3.99
   H2O + IMP <-> Inosine + Phosphate  (cytosol)
   Genes: bthv:CQJ30_17140 or bana:BARAN1_0251 or bsaf:BSL056_04610 or carg:RSJ17_15705

8. IMP dehydrogenase, EC 1.1.1.205
   H2O + NAD + IMP <-> NADH + H+ + XMP  (cytosol)
   Genes: add:HUW48_04300 or halp:DOS48_04445 or blq:L21SP5_02853 or mla:Mlab_1382 or pxv:FXF36_05875 or bcel:BcellWH2_01895

9. Xanthosine 5'-Phosphate Phosphohydrolase, EC 3.1.3.5
   H2O + XMP -> Xanthosine + Phosphate  (cytosol)
   Genes: bthv:CQJ30_17140 or bana:BARAN1_0251 or bsaf:BSL056_04610 or carg:RSJ17_15705

10. Gmp Synthetase, EC 6.3.4.1, 6.3.5.2
   ATP + NH3 + XMP -> PPi + AMP + 3 H+ + GMP  (cytosol)
   Genes: cct:CC1_31900

11. 5'-AMP nucleotidase, EC 3.1.3.5
   H2O + GMP <-> Phosphate + Guanosine  (cytosol)
   Genes: bthv:CQJ30_17140 or bana:BARAN1_0251 or bsaf:BSL056_04610 or carg:RSJ17_15705

12. Guanylate Kinase, EC 2.7.4.8
   ATP + H+ + GMP <-> GDP + ADP  (cytosol)
   Genes: pmic:NW74_06125

13. GMP synthase, EC 6.3.5.2
   H2O + ATP + L-Glutamine + XMP -> PPi + AMP + L-Glutamate + 3 H+ + GMP  (cytosol)
   Genes: cct:CC1_31900

14. Diphosphate 5-Phospho-Alpha-D-Ribosyltransferase, EC 2.4.2.22, 2.4.2.7, 2.4.2.8
   Guanine + PRPP -> GMP + PPi + H+  (cytosol)
   Genes: ttm:Tthe_0360 or apr:Apre_1004 or mol:YLM1_1512 or aoe:Clos_2015 or syf:Synpcc7942_2454

15. Xmp:Pyrophosphate Phosphoribosyltransferase, EC 2.4.2.22, 2.4.2.8
   XAN + PRPP -> XMP + PPi + H+  (cytosol)
   Genes: ttm:Tthe_0360 or aoe:Clos_2015

16. 2',3'-Cyclic GMP 3'-nucleotidohydrolase, EC 3.1.4.16
   2',3'-Cyclic GMP + H2O <-> Gp + H+  (cytosol)
   Genes: bthv:CQJ30_17140 or phar:NCTC13077_01511 or cpf:CPF_2418

17. 3'-nucleotidase (GMP), EC 3.1.3.6
   H2O + Gp -> Guanosine + Phosphate  (cytosol)
   Genes: bthv:CQJ30_17140 or phar:NCTC13077_01511 or cpf:CPF_2418

18. 2',3'-Cyclic AMP 3'-nucleotidohydrolase, EC 3.1.4.16
   2',3'-Cyclic AMP + H2O <-> 3'-AMP + H+  (cytosol)
   Genes: bthv:CQJ30_17140 or phar:NCTC13077_01511 or cpf:CPF_2418

19. 3'-Adenosine monophosphate phosphohydrolase, EC 3.1.3.6
   H2O + 3'-AMP -> Phosphate + Adenosine  (cytosol)
   Genes: bthv:CQJ30_17140 or phar:NCTC13077_01511 or cpf:CPF_2418

20. Purine Nucleoside Phosphorylase, EC 2.4.2.1
   Phosphate + Adenosine <-> Adenine + Ribose 1-phosphate  (cytosol)
   Genes: erl:AOC36_04590 or rto:RTO_23420

21. ADENPRIBOSYLTRAN-RXN, EC 2.4.2.7, 2.4.2.8
   Adenine + PRPP -> PPi + AMP + H+  (cytosol)
   Genes: ttm:Tthe_0360 or apr:Apre_1004 or mol:YLM1_1512 or aoe:Clos_2015 or syf:Synpcc7942_2454

22. Deoxyadenosine:orthophosphate ribosyltransferase, EC 2.4.2.1
   Adenine + deoxyribose-1-phosphate -> Phosphate + Deoxyadenosine  (cytosol)
   Genes: erl:AOC36_04590 or rto:RTO_23420

23. ATP:deoxyadenosine 5'-phosphotransferase, EC 2.7.1.76
   ATP + Deoxyadenosine <-> ADP + H+ + dAMP  (cytosol)
   Genes: ldl:LBU_1779

24. 2'-Deoxyadenosine 5'-monophosphate phosphohydrolase, EC 3.1.3.5
   dAMP + H2O -> Deoxyadenosine + Phosphate  (cytosol)
   Genes: bthv:CQJ30_17140 or bana:BARAN1_0251 or bsaf:BSL056_04610 or carg:RSJ17_15705

25. Atp:Damp Phosphotransferase, EC 2.7.4.11, 2.7.4.3
   ATP + H+ + dAMP <-> ADP + dADP  (cytosol)
   Genes: pmic:NW74_03005

26. dATP:pyruvate 2-O-phosphotransferase, EC 2.7.1.40
   dADP + Phosphoenolpyruvate + H+ <-> dATP + Pyruvate  (cytosol)
   Genes: shv:AAT16_11035 or cazo:G3A45_05955

27. GTP:pyruvate 2-O-phosphotransferase, EC 2.7.1.40
   Phosphoenolpyruvate + GDP + H+ <-> Pyruvate + GTP  (cytosol)
   Genes: shv:AAT16_11035 or cazo:G3A45_05955

28. dATP:pyruvate O2-phosphotransferase, EC 2.7.1.40
   Phosphoenolpyruvate + H+ + dGDP <-> Pyruvate + dGTP  (cytosol)
   Genes: shv:AAT16_11035 or cazo:G3A45_05955

29. 2'-Deoxyguanosine 5'-triphosphate diphosphohydrolase, EC 3.6.1.-, 3.6.1.19
   dGTP + H2O -> PPi + 2 H+ + dGMP  (cytosol)
   Genes: pbq:C3V37_07720 or ntr:B0W44_04475

30. 2'-Deoxyguanosine 5'-monophosphate phosphohydrolase, EC 3.1.3.5
   dGMP + H2O -> Deoxyguanosine + Phosphate  (cytosol)
   Genes: bthv:CQJ30_17140 or bana:BARAN1_0251 or bsaf:BSL056_04610 or carg:RSJ17_15705

31. Dgmp Phosphotransferase, EC 2.7.4.12, 2.7.4.8
   ATP + H+ + dGMP <-> dGDP + ADP  (cytosol)
   Genes: pmic:NW74_06125

32. 2'-Deoxyguanosine 5'-diphosphate:oxidized-thioredoxin, EC 1.17.4.1
   GDP + trdrd <-> H2O + dGDP + trdox  (cytosol)
   Genes: sfc:Spiaf_0746 or sfc:Spiaf_0747

33. 2'-Deoxyadenosine 5'-Triphosphate:Oxydized-Thioredoxin 2'-Oxidoreductase, EC 1.17.4.2
   ATP + trdrd <-> H2O + dATP + trdox  (cytosol)
   Genes: cst:CLOST_2257

34. 2'-Deoxyguanosine 5'-Triphosphate:Oxydized-Thioredoxin 2'-Oxidoreductase, EC 1.17.4.2
   GTP + trdrd <-> H2O + dGTP + trdox  (cytosol)
   Genes: cst:CLOST_2257

35. 2'-Deoxyadenosine 5'-diphosphate:oxidized-thioredoxin, EC 1.17.4.1
   ADP + trdrd <-> H2O + dADP + trdox  (cytosol)
   Genes: sfc:Spiaf_0746 or sfc:Spiaf_0747

36. Inosine:Phosphate Alpha-D-Ribosyltransferase, EC 2.4.2.1, 2.4.2.15
   HYXN + Ribose 1-phosphate -> Phosphate + Inosine  (cytosol)
   Genes: erl:AOC36_04590 or rto:RTO_23420

37. Xanthosine:Orthophosphate Ribosyltransferase, EC 2.4.2.-, 2.4.2.1
   XAN + Ribose 1-phosphate -> Phosphate + Xanthosine  (cytosol)
   Genes: erl:AOC36_04590 or rto:RTO_23420

38. Purine Nucleoside Phosphorylase, EC 2.4.2.1, 2.4.2.15
   Guanine + Ribose 1-phosphate -> Phosphate + Guanosine  (cytosol)
   Genes: erl:AOC36_04590 or rto:RTO_23420

39. 5'-Nucleotidase, EC 3.1.3.5
   H2O + AMP -> Adenosine + Phosphate  (cytosol)
   Genes: bthv:CQJ30_17140 or bana:BARAN1_0251 or bsaf:BSL056_04610 or carg:RSJ17_15705

40. 1-(5'-Phosphoribosyl)-5-Amino-4-Imidazolecarboxamide:Pyrophosphate Phosphoribosyltransferase, EC 2.4.2.7
   5-Amino-4-imidazolecarboxyamide + PRPP -> AICAR + PPi + H+  (cytosol)
   Genes: apr:Apre_1004 or mol:YLM1_1512 or syf:Synpcc7942_2454

41. 10-Formyltetrahydrofolate:5'-phosphoribosyl-5-amino-4-, EC 2.1.2.3
   10-Formyltetrahydrofolate + AICAR <-> FAICAR + Tetrahydrofolate  (cytosol)
   Genes: gsa:FOC50_00070

42. Phosphoribosylglycinamide Formyltransferase, EC 2.1.2.2
   10-Formyltetrahydrofolate + GAR <-> H+ + Tetrahydrofolate + N-Formyl-GAR  (cytosol)
   Genes: gsa:FOC50_00075

43. Phosphoribosylformylglycinamidine Synthase, EC 6.3.5.3
   N-Formyl-GAR + H2O + ATP + L-Glutamine -> ADP + Phosphate + L-Glutamate + H+ + 5'-Phosphoribosylformylglycinamidine  (cytosol)
   Genes: gsa:FOC50_00095

44. Phosphoribosylformylglycinamidine Cyclo-Ligase, EC 6.3.3.1
   5'-Phosphoribosylformylglycinamidine + ATP <-> ADP + Phosphate + H+ + AIR  (cytosol)
   Genes: gha:NCTC10459_00798 or ruk:A4V00_16220 or erm:EYR00_11420 or bpro:PMF13cell1_05378 or clt:CM240_2724

45. 5-Amino-1-(5-Phospho-D-Ribosyl)Imidazole:Carbon-Dioxide Ligase (Adp-Forming), EC 6.3.4.18
   H2CO3 + AIR + ATP -> 5-phosphoribosyl-5-carboxyaminoimidazole + ADP + Phosphate + 2 H+  (cytosol)
   Genes: gmo:NCTC11323_00808

46. IMP 1,2-hydrolase (decyclizing), EC 2.1.2.3, 3.5.4.10
   FAICAR -> H2O + IMP  (cytosol)
   Genes: gsa:FOC50_00070

47. 2'-Deoxyinosine-5'-triphosphate pyrophosphohydrolase, EC 3.6.1.-, 3.6.1.19
   dITP + H2O -> dIMP + PPi + 2 H+  (cytosol)
   Genes: pbq:C3V37_07720 or ntr:B0W44_04475

48. XTP pyrophosphohydrolase, EC 3.6.1.-, 3.6.1.19, 3.6.1.66
   XTP + H2O -> PPi + 2 H+ + XMP  (cytosol)
   Genes: pbq:C3V37_07720 or ntr:B0W44_04475

49. GTP diphosphohydrolase (diphosphate-forming), EC 3.6.1.19, 3.6.1.8
   H2O + GTP -> PPi + 2 H+ + GMP  (cytosol)
   Genes: pbq:C3V37_07720 or ntr:B0W44_04475

50. Inosine 5'-triphosphate pyrophosphohydrolase, EC 3.6.1.-, 3.6.1.19, 3.6.1.8
   ITP + H2O -> PPi + 2 H+ + IMP  (cytosol)
   Genes: pbq:C3V37_07720 or ntr:B0W44_04475

51. Sulfate Adenylyltransferase, EC 2.7.7.4
   APS + PPi -> ATP + Sulfate  (cytosol)
   Genes: dvn:HQ394_03370 or cfus:CYFUS_006199 or alus:STSP2_00020 or pace:A6070_06090 or cac:CA_C0110 or ahu:A6A40_03165

52. Adenylylsulfate Kinase, EC 2.7.1.25
   ATP + APS <-> 3-phosphoadenylylsulfate + ADP + H+  (cytosol)
   Genes: dvn:HQ394_03370 or cfus:CYFUS_006199 or alus:STSP2_00020 or pace:A6070_06090 or ahu:A6A40_03165

53. Glutamine Ribosylpyrophosphate 5-Phosphate Amidotransferase, EC 2.4.2.14
   H2O + L-Glutamine + PRPP -> PPi + L-Glutamate + H+ + 5-Phosphoribosylamine  (cytosol)
   Genes: adc:FOC79_00835

54. Phosphoribosylglycinamide Synthetase, EC 6.3.4.13
   Glycine + 5-Phosphoribosylamine + ATP -> GAR + ADP + Phosphate + H+  (cytosol)
   Genes: gsa:FOC50_00065

55. Deoxyguanosine:orthophosphate ribosyltransferase, EC 2.4.2.1, 2.4.2.4
   deoxyribose-1-phosphate + Guanine -> Phosphate + Deoxyguanosine  (cytosol)
   Genes: erl:AOC36_04590 or rto:RTO_23420

56. Deoxyinosine:orthophosphate ribosyltransferase, EC 2.4.2.1, 2.4.2.4
   HYXN + deoxyribose-1-phosphate -> Deoxyinosine + Phosphate  (cytosol)
   Genes: erl:AOC36_04590 or rto:RTO_23420

57. Gtp Diphosphokinase, EC 2.7.6.5
   ATP + GTP <-> AMP + 2 H+ + Guanosine 5'-triphosphate,3'-diphosphate  (cytosol)
   Genes: spoa:EQM13_07380

58. Guanosine-5'-Triphosphate,3'-Diphosphate Pyrophosphatase, EC 3.6.1.11, 3.6.1.40
   Guanosine 5'-triphosphate,3'-diphosphate + H2O -> Guanosine 3',5'-bis(diphosphate) + Phosphate + H+  (cytosol)
   Genes: sub:SUB0263 or tid:Thein_0147 or als:DJ013_04885

59. Guanosine-3',5'-bis(diphosphate) 3'-pyrophosphohydrolase, EC 3.1.7.2
   H2O + Guanosine 3',5'-bis(diphosphate) -> PPi + GDP  (cytosol)
   Genes: spoa:EQM13_07380

60. APS:ATP adenylyltransferase, EC 2.7.7.53
   ATP + APS -> Sulfate + H+ + AppppA  (cytosol)
   Genes: ocn:CUC15_19120

61. Bis(5'-Nucleosyl)-Tetraphosphatase (Symmetrical), EC 3.6.1.41
   AppppA + H2O <-> 2 ADP  (cytosol)
   Genes: esu:EUS_18920

62. P1,P4-Bis(5'-Adenosyl)-Tetraphosphate Adenylohydrolase, EC 3.6.1.17, 3.6.1.61
   H2O + AppppA <-> ATP + AMP + H+  (cytosol)
   Genes: tco:Theco_2395

63. ADP:ATP adenylyltransferase, EC 2.7.7.53
   ATP + ADP -> Phosphate + H+ + AppppA  (cytosol)
   Genes: ocn:CUC15_19120

64. 5-carboxyamino-1-(5-phospho-D-ribosyl)imidazole carboxymutase, EC 5.4.99.18
   5'-Phosphoribosyl-4-carboxy-5-aminoimidazole -> H+ + 5-phosphoribosyl-5-carboxyaminoimidazole  (cytosol)
   Genes: gsa:FOC50_00105

65. Urate,Nadh:Oxygen Oxidoreductase (5-Hydroxyisourate Forming), EC 1.14.13.113
   Urate + NADH + O2 + H+ -> 5-Hydroxyisourate + H2O + NAD  (cytosol)
   Genes: kgy:EHF36_08190

66. Phosphoribosylaminoimidazole-Succinocarboxamide Synthetase, EC 6.3.2.6
   ATP + L-Aspartate + 5'-Phosphoribosyl-4-carboxy-5-aminoimidazole -> SAICAR + ADP + Phosphate + 2 H+  (cytosol)
   Genes: piv:NCTC13079_01356

67. Adenylokinase, EC 2.7.4.3
   ATP + AMP + H+ <-> 2 ADP  (cytosol)
   Genes: pmic:NW74_03005

Genes: len:LEP3755_10520, cag:Cagg_1908, aba:Acid345_2395, rhl:LPU83_pLPU83d0820, dsf:UWK_00157, lfs:HFV01_24045, rdi:CMV14_08850, apr:Apre_1026, saf:SULAZ_1426, apr:Apre_0987, bfx:BC359_08535, cad:Curi_c01370, ctet:BN906_00922, nue:C5F50_04100, cbv:U729_1694, cfm:BJL90_02685, aaxa:NCTC10138_00241, mur:EQY75_08340, ttm:Tthe_0360, aoe:Clos_2015, apr:Apre_1004, mol:YLM1_1512, syf:Synpcc7942_2454, gmo:NCTC11323_00808, bthv:CQJ30_17140, phar:NCTC13077_01511, cpf:CPF_2418, bana:BARAN1_0251, bsaf:BSL056_04610, carg:RSJ17_15705, gha:NCTC10459_00798, ruk:A4V00_16220, erm:EYR00_11420, bpro:PMF13cell1_05378, clt:CM240_2724, gsa:FOC50_00065, pbq:C3V37_07720, ntr:B0W44_04475, cct:CC1_31900, pmic:NW74_06125, add:HUW48_04300, halp:DOS48_04445, blq:L21SP5_02853, mla:Mlab_1382, pxv:FXF36_05875, bcel:BcellWH2_01895, dvn:HQ394_03370, cfus:CYFUS_006199, alus:STSP2_00020, pace:A6070_06090, cac:CA_C0110, ahu:A6A40_03165, adc:FOC79_00835, gsa:FOC50_00070, gsa:FOC50_00095, shv:AAT16_11035, cazo:G3A45_05955, esu:EUS_18920, ldl:LBU_1779, erl:AOC36_04590, rto:RTO_23420, sub:SUB0263, tid:Thein_0147, als:DJ013_04885, spoa:EQM13_07380, gsa:FOC50_00075, ocn:CUC15_19120, tco:Theco_2395, cst:CLOST_2257, sfc:Spiaf_0746, sfc:Spiaf_0747, ccoh:SAMEA4530647_0482, gsa:FOC50_00105, kgy:EHF36_08190, piv:NCTC13079_01356, pmic:NW74_03005

Subsystem: Purine metabolism